One subsystem of Merdicola_sp001915925_corn_gapFilled_adapted (ParkinsonLab/Chicken_microbiome), a genome-scale metabolic model of an organism or community that the file does not name: 5 reactions and 3 genes.

1. murein D,D-carboxypeptidase (murein5p5p) (periplasm), EC 3.4.16.4
   H2O + two linked disacharide pentapeptide murein units (uncrosslinked, middle of chain) ⇌ D-Alanine + two linked disacharide pentapeptide and tetrapeptide murein units (uncrosslinked, middle of chain)  (cytosol)
   Genes: k141_316_498_2435 or k141_716_6550_8433 or k141_731_2985_988

2. murein D,D-carboxypeptidase (murein5px4p) (periplasm), EC 3.4.16.4
   D-Alanine + two disacharide linked murein units, tetrapeptide corsslinked tetrapeptide (A2pm->D-ala) (middle of chain) → H2O + two disacharide linked murein units, pentapeptide crosslinked tetrapeptide (A2pm->D-ala) (middle of chain)  (cytosol)
   Genes: k141_316_498_2435 or k141_716_6550_8433 or k141_731_2985_988

3. murein D,D-carboxypeptidase (murein5px4px4p) (periplasm), EC 3.4.16.4
   D-Alanine + three disacharide linked murein units (tetrapeptide crosslinked tetrapeptide (A2pm->D-ala) & tetrapeptide corsslinked tetrapeptide (A2pm->D-ala)) (middle of chain) → H2O + three disacharide linked murein units (pentapeptide crosslinked tetrapeptide (A2pm->D-ala) tetrapeptide corsslinked tetrapeptide (A2pm->D-ala)) (middle of chain)  (cytosol)
   Genes: k141_316_498_2435 or k141_716_6550_8433 or k141_731_2985_988

4. murein D,D-carboxypeptidase (murein5p4p) (periplasm), EC 3.4.16.4
   H2O + two linked disacharide pentapeptide and tetrapeptide murein units (uncrosslinked, middle of chain) ⇌ D-Alanine + two linked disacharide tetrapeptide murein units (uncrosslinked, middle of chain)  (cytosol)
   Genes: k141_316_498_2435 or k141_716_6550_8433 or k141_731_2985_988

5. murein D,D-carboxypeptidase (murein5p3p) (periplasm), EC 3.4.16.4
   H2O + two linked disacharide pentapeptide and tripeptide murein units (uncrosslinked, middle of chain) ⇌ D-Alanine + two linked disacharide tetrapeptide and tripeptide murein units (uncrosslinked, middle of chain)  (cytosol)
   Genes: k141_316_498_2435 or k141_716_6550_8433 or k141_731_2985_988

Subsystem: peptidoglycan maturation (meso-diaminopimelate containing)